Arginine and proline metabolism in Rhodococcus jostii RHA1
Subsystem of KBase model GCF_000014565.1, a genome-scale metabolic model of Rhodococcus jostii RHA1. It holds 28 reactions and 69 genes.
The model file names no subsystems; reactions are grouped by the subsystem or pathway that their identifiers have in BiGG, VMH, KEGG or MetaCyc, so a group may be only a fragment of its pathway.

reaction | equation | compartment | EC | gene rule | PMID
rxn02360_c0: trans-4-Hydroxy-L-proline 2-epimerase | trans-4-Hydroxy-L-proline <-> cis-4-Hydroxy-D-proline | cytosol | 5.1.1.8 | RHA1_RS25850 | -
rxn00395_c0: L-Arginine iminohydrolase | H2O + L-Arginine -> NH3 + Citrulline | cytosol | 3.5.3.6 | RHA1_RS27590 | -
rxn01637_c0: N2-Acetyl-L-ornithine:2-oxoglutarate aminotransferase | 2-Oxoglutarate + N-Acetylornithine <-> L-Glutamate + 2-Acetamido-5-oxopentanoate | cytosol | 2.6.1.11 | RHA1_RS04570 | -
rxn00179_c0: ATP:L-glutamate 5-phosphotransferase | ATP + L-Glutamate <-> ADP + L-Glutamyl 5-phosphate | cytosol | 2.7.2.11 | RHA1_RS06345 | -
rxn02373_c0: L-glutamate-5-semialdehyde:NADP+ 5-oxidoreductase (phosphorylating) | NADPH + H+ + L-Glutamyl 5-phosphate -> NADP + Phosphate + L-Glutamate5-semialdehyde | cytosol | 1.2.1.41 | RHA1_RS06295 | -
rxn02374_c0: L-glutamate 5-semialdehyde dehydratase (spontaneous) | L-Glutamate5-semialdehyde -> H2O + H+ + 1-Pyrroline-5-carboxylate | cytosol | - | - | -
rxn09188_c0: Proline dehydrogenase | FAD + L-Proline <-> FADH2 + 1-Pyrroline-5-carboxylate | cytosol | 1.5.99.8 | RHA1_RS01740 and RHA1_RS29085 | -
rxn00931_c0: L-Proline:NADP+ 5-oxidoreductase | NADP + L-Proline <-> NADPH + 2 H+ + 1-Pyrroline-5-carboxylate | cytosol | 1.5.1.2 | RHA1_RS10050 | -
rxn00929_c0: L-Proline:NAD+ 5-oxidoreductase | NAD + L-Proline <-> NADH + 2 H+ + 1-Pyrroline-5-carboxylate | cytosol | 1.5.1.2 | RHA1_RS10050 | -
rxn00467_c0: L-Ornithine:2-oxo-acid aminotransferase | 2-Oxoglutarate + Ornithine <-> L-Glutamate + L-Glutamate5-semialdehyde | cytosol | 2.6.1.13 | RHA1_RS30150 | -
rxn00192_c0: Acetyl-CoA:L-glutamate N-acetyltransferase | Acetyl-CoA + L-Glutamate -> CoA + H+ + N-Acetyl-L-glutamate | cytosol | 2.3.1.1 | RHA1_RS04580 | -
rxn01636_c0: N2-Acetyl-L-ornithine:L-glutamate N-acetyltransferase | L-Glutamate + N-Acetylornithine <-> Ornithine + N-Acetyl-L-glutamate | cytosol | 2.3.1.35 | RHA1_RS04580 | -
rxn00471_c0: L-ornithine ammonia-lyase (cyclizing; L-proline-forming) | Ornithine -> NH3 + L-Proline | cytosol | 4.3.1.12 | RHA1_RS24405 | -
rxn00933_c0: proline racemase | L-Proline <-> D-Proline | cytosol | 5.1.1.4 | RHA1_RS22260 | -
rxn00469_c0: N2-Acetyl-L-ornithine amidohydrolase | H2O + N-Acetylornithine <-> Acetate + Ornithine | cytosol | 3.5.1.14, 3.5.1.16 | RHA1_RS38500 and RHA1_RS37760 | -
rxn01019_c0: Carbamoyl-phosphate:L-ornithine carbamoyltransferase | Ornithine + Carbamoylphosphate -> Phosphate + H+ + Citrulline | cytosol | 2.1.3.3 | RHA1_RS04565 | -
rxn00470_c0: L-ornithine carboxy-lyase (putrescine-forming) | Ornithine + H+ -> CO2 + Putrescine | cytosol | 4.1.1.17 | - | -
rxn01917_c0: ATP:N-acetyl-L-glutamate 5-phosphotransferase | ATP + N-Acetyl-L-glutamate <-> ADP + n-acetylglutamyl-phosphate | cytosol | 2.7.2.8 | RHA1_RS04575 | -
rxn02465_c0: N-acetyl-L-glutamate-5-semialdehyde:NADP+ 5-oxidoreductase (phosphrylating) | NADPH + H+ + n-acetylglutamyl-phosphate -> NADP + Phosphate + 2-Acetamido-5-oxopentanoate | cytosol | 1.2.1.38 | RHA1_RS04585 | -
rxn00183_c0: L-Glutamate 5-semialdehyde:NAD+ oxidoreductase | H2O + NAD + L-Glutamate5-semialdehyde -> NADH + L-Glutamate + 2 H+ | cytosol | 1.2.1.88, 1.5.1.12 | RHA1_RS01735 and RHA1_RS29080 | -
rxn02275_c0: 4-Guanidinobutanamide amidohydrolase | H2O + 4-Guanidinobutanamide -> NH3 + 4-Guanidinobutanoate | cytosol | 3.5.1.4 | RHA1_RS19020 and RHA1_RS27285 and RHA1_RS41525 and RHA1_RS21345 | -
rxn00405_c0: L-arginine carboxy-lyase (agmatine-forming) | L-Arginine + H+ -> CO2 + Agmatine | cytosol | 4.1.1.19 | RHA1_RS37115 | -
rxn01029_c0: Agmatine iminohydrolase | H2O + Agmatine -> NH3 + N-Carbamoylputrescine | cytosol | 3.5.3.12 | RHA1_RS27280 and RHA1_RS21340 | -
rxn02359_c0: trans-4-Hydroxy-L-proline:(acceptor) oxidoreductase | FAD + trans-4-Hydroxy-L-proline <-> FADH2 + 3-Hydroxy-L-1-pyrroline-5-carboxylate | cytosol | 1.5.-.- | RHA1_RS01740 and RHA1_RS29085 | -
rxn01459_c0: 4-Aminobutyraldehyde:NAD+ oxidoreductase | H2O + NADP + 4-Aminobutanal -> NADPH + 2 H+ + GABA | cytosol | 1.2.1.3 | RHA1_RS19140 and RHA1_RS12215 and RHA1_RS12990 and RHA1_RS12775 and RHA1_RS36020 and RHA1_RS26290 and RHA1_RS35685 and RHA1_RS08685 and RHA1_RS39755 and RHA1_RS27890 and RHA1_RS01850 and RHA1_RS15080 and RHA1_RS36600 and RHA1_RS25650 and RHA1_RS42130 and RHA1_RS12930 and RHA1_RS29725 and RHA1_RS01955 and RHA1_RS42330 and RHA1_RS15915 and RHA1_RS34560 and RHA1_RS43620 and RHA1_RS26045 and RHA1_RS08370 and RHA1_RS39440 and RHA1_RS08590 and RHA1_RS32645 and RHA1_RS01895 and RHA1_RS25855 and RHA1_RS14915 | -
rxn01851_c0: 4-aminobutanal:NAD+ 1-oxidoreductase | H2O + NAD + 4-Aminobutanal -> NADH + 2 H+ + GABA | cytosol | 1.2.1.-, 1.2.1.19, 1.2.1.3 | (RHA1_RS19140 and RHA1_RS12215 and RHA1_RS12990 and RHA1_RS12775 and RHA1_RS36020 and RHA1_RS26290 and RHA1_RS35685 and RHA1_RS08685 and RHA1_RS39755 and RHA1_RS27890 and RHA1_RS01850 and RHA1_RS15080 and RHA1_RS36600 and RHA1_RS25650 and RHA1_RS42130 and RHA1_RS12930 and RHA1_RS29725 and RHA1_RS01955 and RHA1_RS42330 and RHA1_RS15915 and RHA1_RS34560 and RHA1_RS43620 and RHA1_RS26045 and RHA1_RS08370 and RHA1_RS39440 and RHA1_RS08590 and RHA1_RS32645 and RHA1_RS01895 and RHA1_RS25855 and RHA1_RS14915) or (RHA1_RS14085 and RHA1_RS25860 and RHA1_RS27320) | -
rxn00002_c0: Urea-1-carboxylate amidohydrolase | H2O + 3 H+ + Allophanate -> 2 CO2 + 2 NH3 | cytosol | 3.5.1.54 | RHA1_RS10425 or (RHA1_RS21785 and RHA1_RS15965 and RHA1_RS42590 and RHA1_RS15970 and RHA1_RS16865 and RHA1_RS42585 and RHA1_RS21755 and RHA1_RS16860) | -
rxn00400_c0: L-Arginine,NADPH:oxygen oxidoreductase (N-(omega)-hydroxyarginine-forming) | NADPH + O2 + L-Arginine + H+ -> H2O + NADP + N-(omega)-Hydroxyarginine | cytosol | 1.14.13.39 | RHA1_RS13595 | -